blankName (saracardoso/Metabolic_Models): Transport reactions (part 19 of 20)
Organism: Homo sapiens
4034 reactions and 586 genes.

- calcitriol [cytosol] ⇌ calcitriol [mitochondria]. MAR02127, no gene assigned.
- calcitriol + H+ + NADPH + O2 → calcitetrol + H2O + NADP+ in the mitochondria. MAR02141 (EC 1.14.13.126), encoded by CYP24A1.
- 5-aminolevulinate [cytosol] ⇌ 5-aminolevulinate [mitochondria]. MAR04743, no gene assigned.
- ATP [mitochondria] + dADP [cytosol] → ATP [cytosol] + dADP [mitochondria]. MAR06332, encoded by SLC25A19. PMID 14598172.
- dADP [mitochondria] + dCDP [cytosol] ⇌ dADP [cytosol] + dCDP [mitochondria]. MAR07804, encoded by SLC25A19.
- ADP [mitochondria] + dADP [cytosol] → ADP [cytosol] + dADP [mitochondria]. MAR06335, encoded by SLC25A19. PMID 14598172.
- dADP [mitochondria] + dGDP [cytosol] ⇌ dADP [cytosol] + dGDP [mitochondria]. MAR07806, encoded by SLC25A19.
- dADP [cytosol] + dUDP [mitochondria] ⇌ dADP [mitochondria] + dUDP [cytosol]. MAR07812, encoded by SLC25A19.
- dADP [cytosol] + dTDP [mitochondria] ⇌ dADP [mitochondria] + dTDP [cytosol]. MAR07820, encoded by SLC25A19.
- dADP [mitochondria] + dUTP [cytosol] → dADP [cytosol] + dUTP [mitochondria]. MAR07831, encoded by SLC25A19.
- dADP [mitochondria] + dTTP [cytosol] → dADP [cytosol] + dTTP [mitochondria]. MAR07838, encoded by SLC25A19.
- dADP [mitochondria] + dCTP [cytosol] → dADP [cytosol] + dCTP [mitochondria]. MAR07844, encoded by SLC25A19.
- dADP [mitochondria] + dGTP [cytosol] → dADP [cytosol] + dGTP [mitochondria]. MAR07847, encoded by SLC25A19.
- dADP [mitochondria] + dATP [cytosol] → dADP [cytosol] + dATP [mitochondria]. MAR07854, encoded by SLC25A19.
- dTDP [cytosol] + dUDP [mitochondria] ⇌ dTDP [mitochondria] + dUDP [cytosol]. MAR07808, encoded by SLC25A19.
- dGDP [cytosol] + dTDP [mitochondria] ⇌ dGDP [mitochondria] + dTDP [cytosol]. MAR07818, encoded by SLC25A19.
- dGDP [cytosol] + dUDP [mitochondria] ⇌ dGDP [mitochondria] + dUDP [cytosol]. MAR07810, encoded by SLC25A19.
- dCDP [mitochondria] + dGDP [cytosol] ⇌ dCDP [cytosol] + dGDP [mitochondria]. MAR07824, encoded by SLC25A19.
- dCDP [cytosol] + dUDP [mitochondria] ⇌ dCDP [mitochondria] + dUDP [cytosol]. MAR07814, encoded by SLC25A19.
- dCDP [cytosol] + dTDP [mitochondria] ⇌ dCDP [mitochondria] + dTDP [cytosol]. MAR07822, encoded by SLC25A19.
- dATP [cytosol] + dCDP [mitochondria] → dATP [mitochondria] + dCDP [cytosol]. MAR07830, encoded by SLC25A19.
- ADP [mitochondria] + dCDP [cytosol] → ADP [cytosol] + dCDP [mitochondria]. MAR07825, encoded by SLC25A19.
- dCDP [mitochondria] + dUTP [cytosol] → dCDP [cytosol] + dUTP [mitochondria]. MAR07832, encoded by SLC25A19.
- ATP [mitochondria] + dCDP [cytosol] → ATP [cytosol] + dCDP [mitochondria]. MAR07826, encoded by SLC25A19.
- dCDP [mitochondria] + dTTP [cytosol] → dCDP [cytosol] + dTTP [mitochondria]. MAR07840, encoded by SLC25A19.
- dCDP [mitochondria] + dCTP [cytosol] → dCDP [cytosol] + dCTP [mitochondria]. MAR07841, encoded by SLC25A19.
- dCDP [mitochondria] + dGTP [cytosol] → dCDP [cytosol] + dGTP [mitochondria]. MAR07852, encoded by SLC25A19.
- ATP [mitochondria] + dTDP [cytosol] → ATP [cytosol] + dTDP [mitochondria]. MAR07815, encoded by SLC25A19.
- dTDP [mitochondria] + dUTP [cytosol] → dTDP [cytosol] + dUTP [mitochondria]. MAR07827, encoded by SLC25A19.
- ADP [mitochondria] + dTDP [cytosol] → ADP [cytosol] + dTDP [mitochondria]. MAR07816, encoded by SLC25A19.
- dTDP [mitochondria] + dTTP [cytosol] → dTDP [cytosol] + dTTP [mitochondria]. MAR07836, encoded by SLC25A19.
- dTDP [cytosol] → dTDP [nucleus]. MAR07856, no gene assigned. Closed in the default model.
- dATP [cytosol] + dTDP [mitochondria] → dATP [mitochondria] + dTDP [cytosol]. MAR07848, encoded by SLC25A19.
- dGTP [cytosol] + dTDP [mitochondria] → dGTP [mitochondria] + dTDP [cytosol]. MAR07850, encoded by SLC25A19.
- ATP [mitochondria] + dUDP [cytosol] → ATP [cytosol] + dUDP [mitochondria]. MAR06334, encoded by SLC25A19. PMID 14598172.
- dUDP [mitochondria] + dUTP [cytosol] → dUDP [cytosol] + dUTP [mitochondria]. MAR07828, encoded by SLC25A19.
- ADP [mitochondria] + dUDP [cytosol] → ADP [cytosol] + dUDP [mitochondria]. MAR06337, encoded by SLC25A19. PMID 14598172.
- dTTP [cytosol] + dUDP [mitochondria] → dTTP [mitochondria] + dUDP [cytosol]. MAR07835, encoded by SLC25A19.
- dUDP [cytosol] ⇌ dUDP [nucleus]. MAR07858, no gene assigned.
- dATP [cytosol] + dUDP [mitochondria] → dATP [mitochondria] + dUDP [cytosol]. MAR07839, encoded by SLC25A19.
- dCTP [cytosol] + dUDP [mitochondria] → dCTP [mitochondria] + dUDP [cytosol]. MAR07842, encoded by SLC25A19.
- dGTP [cytosol] + dUDP [mitochondria] → dGTP [mitochondria] + dUDP [cytosol]. MAR07849, encoded by SLC25A19.
- dGDP [mitochondria] + dUTP [cytosol] → dGDP [cytosol] + dUTP [mitochondria]. MAR07829, encoded by SLC25A19.
- ATP [mitochondria] + dGDP [cytosol] → ATP [cytosol] + dGDP [mitochondria]. MAR06333, encoded by SLC25A19. PMID 14598172.
- dGDP [mitochondria] + dTTP [cytosol] → dGDP [cytosol] + dTTP [mitochondria]. MAR07837, encoded by SLC25A19.
- ADP [mitochondria] + dGDP [cytosol] → ADP [cytosol] + dGDP [mitochondria]. MAR06336, encoded by SLC25A19. PMID 14598172.
- dCTP [cytosol] + dGDP [mitochondria] → dCTP [mitochondria] + dGDP [cytosol]. MAR07843, encoded by SLC25A19.
- dGDP [mitochondria] + dGTP [cytosol] → dGDP [cytosol] + dGTP [mitochondria]. MAR07851, encoded by SLC25A19.
- dATP [cytosol] + dGDP [mitochondria] → dATP [mitochondria] + dGDP [cytosol]. MAR07853, encoded by SLC25A19.
- D-ornithine [cytosol] ⇌ D-ornithine [peroxisome]. MAR09179, no gene assigned.
- D-ornithine [peroxisome] + H+ [cytosol] → D-ornithine [cytosol] + H+ [peroxisome]. Transport of Ornithine, Peroxisomal, no gene assigned. PMID 12807890. Closed in the default model.
- D-ornithine [cytosol] + H+ [extracellular] → D-ornithine [extracellular] + H+ [cytosol]. Transport of Ornithine, Extracellular Space, no gene assigned. PMID 12807890. Closed in the default model.
- N-acetylneuraminate [cytosol] ⇌ N-acetylneuraminate [nucleus]. MAR05424, no gene assigned.
- PI pool [cytosol] ⇌ PI pool [nucleus]. MAR08828, no gene assigned.
- GMP [cytosol] → GMP [nucleus]. MAR08894, no gene assigned. Closed in the default model.
- H+ [cytosol] + N-acetylneuraminate [cytosol] ⇌ H+ [lysosome] + N-acetylneuraminate [lysosome]. MAR07196, encoded by SLC17A5.
- GMP [cytosol] ⇌ GMP [lysosome]. MAR07727, no gene assigned.
- GMP [cytosol] ⇌ GMP [Golgi apparatus]. MAR07331, no gene assigned.
- GDP-L-fucose [cytosol] + GMP [Golgi apparatus] ⇌ GDP-L-fucose [Golgi apparatus] + GMP [cytosol]. MAR07733, encoded by SLC35C1.
- 7alpha-hydroxycholest-4-en-3-one [cytosol] ⇌ 7alpha-hydroxycholest-4-en-3-one [endoplasmic reticulum]. MAR01672, no gene assigned. PMID 12543708.
- 7alpha-hydroxycholest-4-en-3-one [endoplasmic reticulum] + ATP [endoplasmic reticulum] + H2O [endoplasmic reticulum] → 7alpha-hydroxycholest-4-en-3-one [cytosol] + ADP [endoplasmic reticulum] + H+ [endoplasmic reticulum] + Pi [endoplasmic reticulum]. Active Transport, no gene assigned. PMID 12543708. Closed in the default model.
- 7alpha-hydroxycholest-4-en-3-one [cytosol] + ATP [cytosol] + H2O [cytosol] → ADP [cytosol] + H+ [cytosol] + Pi [cytosol] + 7alpha-hydroxycholest-4-en-3-one [extracellular]. Transport of 7Alpha-Hydroxycholest-4-En-3-One, Active Transport, encoded by ABCB11 or ABCC3 or ABCC11. PMID 19498215. Closed in the default model.
- 7alpha-hydroxycholest-4-en-3-one [cytosol] + Na+ [cytosol] ⇌ Na+ [extracellular] + 7alpha-hydroxycholest-4-en-3-one [extracellular]. Transport of 7Alpha-Hydroxycholest-4-En-3-One, Sodium Symport, encoded by SLC10A1. PMID 19498215.
- apoB100 [cytosol] → apoB100 [endoplasmic reticulum]. MAR05203, no gene assigned. PMID 12006608. Closed in the default model.
- apoE [cytosol] → apoE [endoplasmic reticulum]. MAR05211, no gene assigned. PMID 12006608. Closed in the default model.
- etiocholanolone [cytosol] ⇌ etiocholanolone [endoplasmic reticulum]. MAR09177, no gene assigned.
- ATP [cytosol] + etiocholanolone [endoplasmic reticulum] + H2O [cytosol] → ADP [cytosol] + etiocholanolone [cytosol] + H+ [cytosol] + Pi [cytosol]. Transport of 3Alpha-Hydroxy-5Beta-Androstan-17-One, Endoplasmatic Reticulum, no gene assigned. PMID 15290871. Closed in the default model.
- ATP [cytosol] + etiocholanolone [cytosol] + H2O [cytosol] → ADP [cytosol] + etiocholanolone [extracellular] + H+ [cytosol] + Pi [cytosol]. Transport of 3Alpha-Hydroxy-5Beta-Androstan-17-One, Extracellular, encoded by ABCB1. PMID 15290871.
- Pristanoyl Coenzyme A [peroxisome] → Pristanoyl Coenzyme A [cytosol]. Transport of Pristanoyl Coenzyme A, Peroxisomal, no gene assigned. Closed in the default model.
- ATP [cytosol] + H2O [cytosol] + Pristanoyl Coenzyme A [cytosol] → ADP [cytosol] + H+ [cytosol] + Pi [cytosol] + Pristanoyl Coenzyme A [peroxisome]. Transport of Pristanoylcoa from Cytosol to Peroxisomes., encoded by ABCD3. PMID 11356164.
- ATP [cytosol] + H2O [cytosol] + PS-LD pool [extracellular] → ADP [cytosol] + H+ [cytosol] + Pi [cytosol] + PS-LD pool [cytosol]. Phosphatidylserine Flippase, encoded by ATP8A1 or ATP10A. PMID 10198212, 10856717, 11353404.
- ATP [cytosol] + H2O [cytosol] + PS-LD pool [cytosol] → ADP [cytosol] + H+ [cytosol] + Pi [cytosol] + PS-LD pool [mitochondria]. Phosphatidylserine Flippase, encoded by ATP8A1 or ATP10A. PMID 10198212, 10856717, 11353404.
- PS-LD pool [extracellular] ⇌ PS-LD pool [cytosol]. Transport of Phosphatidylserine (EC 2.7.8.8), no gene assigned.
- ATP [cytosol] + H2O [cytosol] + PS-LD pool [cytosol] → ADP [cytosol] + H+ [cytosol] + Pi [cytosol] + PS-LD pool [extracellular]. Phosphatidylserine Transport by ABCa1, encoded by ABCA1.
- cholesterol-ester pool [extracellular] → cholesterol-ester pool [cytosol]. Cholesterol Ester Transporter, no gene assigned. PMID 12840657. Closed in the default model.
- cholesterol-ester pool [cytosol] → cholesterol-ester pool [extracellular]. Transport of Cholesterol Ester, no gene assigned.
- HCO3- [cytosol] → HCO3- [mitochondria]. Free Diffusion, no gene assigned. PMID 911815. Closed in the default model.
- cobamide-coenzyme [cytosol] → cobamide-coenzyme [extracellular]. Release of B12 by SIMPle Diffusion, no gene assigned. Closed in the default model.
- cobamide-coenzyme [extracellular] → cobamide-coenzyme [cytosol]. Transport of Adenosylcobalamin into the Intestine, encoded by CUBN and CBLIF and AMN. PMID 19832808. Closed in the default model.
- H+ [extracellular] + Glycylproline [extracellular] → H+ [cytosol] + Glycylproline [cytosol]. Transport of Glycylproline by the Apical Pept1 Amino Acid Transporters, encoded by SLC15A1. PMID 7858848, 14965252, 14977407, 10330047. Closed in the default model.
- Glycylproline [cytosol] ⇌ Glycylproline [extracellular]. Transport of Glycylproline, no gene assigned. PMID 24870542.
- H+ [extracellular] + Leucylleucine [extracellular] → H+ [cytosol] + Leucylleucine [cytosol]. Transport of Leucylleucine by the Apical Pept1 Amino Acid Transporters, encoded by SLC15A1. PMID 7858848, 14965252, 14977407, 10330047. Closed in the default model.
- Leucylleucine [cytosol] ⇌ Leucylleucine [extracellular]. Transport of Leucylleucine, Reversible, no gene assigned. PMID 24870542.
- H+ [extracellular] + L-Prolinylglycine [extracellular] → H+ [cytosol] + L-Prolinylglycine [cytosol]. Transport of Prolylglycine by the Apical Pept1 Amino Acid Transporters, encoded by SLC15A1. PMID 7858848, 14965252, 14977407, 10330047. Closed in the default model.
- L-Prolinylglycine [cytosol] ⇌ L-Prolinylglycine [extracellular]. Transport of Prolylglycine, no gene assigned. PMID 24870542.
- ATP [cytosol] + H2O [cytosol] + retinal [extracellular] → ADP [cytosol] + H+ [cytosol] + Pi [cytosol] + retinal [cytosol]. Vitamin Transport by ABCa4, encoded by ABCA4. Closed in the default model.
- retinal [cytosol] ⇌ retinal [extracellular]. Transport of Retinal, no gene assigned. PMID 24870542.
- Na+ [cytosol] + O-propanoylcarnitine [cytosol] → Na+ [extracellular] + O-propanoylcarnitine [extracellular]. Transport of O-Propanoylcarnitine, encoded by SLC22A5.
- O-propanoylcarnitine [extracellular] → O-propanoylcarnitine [cytosol]. Transport of O-Propanoylcarnitine, no gene assigned. Closed in the default model.
- O-propanoylcarnitine [cytosol] → O-propanoylcarnitine [extracellular]. Transport of O-Propanoylcarnitine, Sodium Symport, no gene assigned. Closed in the default model.
- (6Z,9Z)-octadecadienoylcarnitine [cytosol] + Na+ [cytosol] → Na+ [extracellular] + (6Z,9Z)-octadecadienoylcarnitine [extracellular]. Transport of 6Z,9Z-Octadecadienoylcarnitine, encoded by SLC22A5.
- (6Z,9Z)-octadecadienoylcarnitine [extracellular] ⇌ (6Z,9Z)-octadecadienoylcarnitine [cytosol]. Transport of 6Z,9Z-Octadecadienoylcarnitine, no gene assigned.
- Na+ [cytosol] + octadecenoylcarnitine(5) [cytosol] → Na+ [extracellular] + octadecenoylcarnitine(5) [extracellular]. Transport of L-Oleoylcarnitine, encoded by SLC22A5.
- octadecenoylcarnitine(5) [extracellular] ⇌ octadecenoylcarnitine(5) [cytosol]. Transport of L-Oleoylcarnitine, no gene assigned.
- Na+ [cytosol] + stearoylcarnitine [cytosol] → Na+ [extracellular] + stearoylcarnitine [extracellular]. Transport of O-Octadecanoyl-R-Carnitine, encoded by SLC22A5.
- stearoylcarnitine [extracellular] ⇌ stearoylcarnitine [cytosol]. Transport of O-Octadecanoyl-R-Carnitine, no gene assigned.
- Na+ [cytosol] + palmitoleoyl-carnitine [cytosol] → Na+ [extracellular] + palmitoleoyl-carnitine [extracellular]. Transport of Palmitoleoyl-Carnitine, encoded by SLC22A5.
- palmitoleoyl-carnitine [extracellular] ⇌ palmitoleoyl-carnitine [cytosol]. Transport of Palmitoleoyl-Carnitine, no gene assigned.
- (9E)-octadecenoylcarnitine [cytosol] + Na+ [cytosol] ⇌ Na+ [extracellular] + (9E)-octadecenoylcarnitine [extracellular]. Transport of Elaidic Carnitine, Sodium Symport (EC 3.1.1.4), no gene assigned.
- (9E)-octadecenoylcarnitine [extracellular] → (9E)-octadecenoylcarnitine [cytosol]. Transport of Elaidic Carnitine, no gene assigned. Closed in the default model.
- (9E)-octadecenoylcarnitine [cytosol] → (9E)-octadecenoylcarnitine [extracellular]. Transport of Elaidic Carnitine by Diffusion, no gene assigned. Closed in the default model.
- Na+ [cytosol] + tetradecenoylcarnitine(5) [cytosol] ⇌ Na+ [extracellular] + tetradecenoylcarnitine(5) [extracellular]. Transport of Tetradecanoyl Carnitine, Sodium Symport (EC 3.1.1.4), no gene assigned.
- tetradecenoylcarnitine(5) [extracellular] → tetradecenoylcarnitine(5) [cytosol]. Transport of Tetradecanoyl Carnitine, no gene assigned. Closed in the default model.
- 12(S)-HPETE [cytosol] + ATP [cytosol] + H2O [cytosol] → 12(S)-HPETE [extracellular] + ADP [cytosol] + H+ [cytosol] + Pi [cytosol]. Transport of 12-Hydroperoxyeicosa-5, 8, 10, 14-Tetraenoate, by FATP (EC 3.1.1.4), no gene assigned. PMID 9831619, 5555776, 23104810. Closed in the default model.
- 12(S)-HPETE [extracellular] → 12(S)-HPETE [cytosol]. Transport of 12-Hydroperoxyeicosa-5, 8, 10, 14-Tetraenoate, by Diffusion, no gene assigned. PMID 17494091, 17164132, 8593700.
- 15(S)-HPETE [cytosol] + ATP [cytosol] + H2O [cytosol] → ADP [cytosol] + H+ [cytosol] + Pi [cytosol] + 15(S)-HPETE [extracellular]. Transport of 15(S)-HPETE, Active Transport (EC 3.1.1.4), no gene assigned. PMID 23104810. Closed in the default model.
- 15(S)-HPETE [extracellular] → 15(S)-HPETE [cytosol]. Transport of 15(S)-HPETE, Diffusion, no gene assigned. PMID 17494091, 17164132, 8593700.
- 5-aminolevulinate [cytosol] + 2 H+ [cytosol] ⇌ 2 H+ [extracellular] + 5-aminolevulinate [extracellular]. Transport of 5-Amino-4-Oxopentanoate, Proton Symport (EC 3.1.1.4), no gene assigned. PMID 11752223.
- H+ [extracellular] + 5-aminolevulinate [extracellular] → 5-aminolevulinate [cytosol] + H+ [cytosol]. 5-Aminolevulinate Transport in via Proton Symport, no gene assigned. PMID 21749716. Closed in the default model.
- 11,12-EET [cytosol] + ATP [cytosol] + H2O [cytosol] → ADP [cytosol] + H+ [cytosol] + Pi [cytosol] + 11,12-EET [extracellular]. Transport of 11, 12-EET, FATP, no gene assigned. PMID 23104810. Closed in the default model.
- 11,12-EET [extracellular] → 11,12-EET [cytosol]. Transport of 11, 12-EET, Diffusion, no gene assigned. PMID 17494091, 17164132, 8593700.
- 14,15-EET [cytosol] + ATP [cytosol] + H2O [cytosol] → ADP [cytosol] + H+ [cytosol] + Pi [cytosol] + 14,15-EET [extracellular]. Transport of 14, 15-EET, Active Transport, no gene assigned. PMID 9831619, 5555776, 23104810. Closed in the default model.
- 14,15-EET [extracellular] → 14,15-EET [cytosol]. Transport of 14, 15-EET, Diffusion, no gene assigned. PMID 17494091, 17164132, 8593700.
- 12(S)-HHT [cytosol] + ATP [cytosol] + H2O [cytosol] → ADP [cytosol] + H+ [cytosol] + Pi [cytosol] + 12(S)-HHT [extracellular]. Transport of 12S-HHT, FATP, no gene assigned. PMID 24653705, 9831619, 5555776, 23104810.
- 12(S)-HHT [extracellular] → 12(S)-HHT [cytosol]. Transport of 12S-HHT by Diffusion, no gene assigned. PMID 17494091, 17164132, 8593700. Closed in the default model.
- 15(S)-HETrE [cytosol] + ATP [cytosol] + H2O [cytosol] → ADP [cytosol] + H+ [cytosol] + Pi [cytosol] + 15(S)-HETrE [extracellular]. Transport of 15-Hydroxy- (8Z, 11Z, 13E)-Eicosatrienoate, Active Transport, no gene assigned. PMID 24653705, 9831619, 5555776, 23104810. Closed in the default model.
- ATP [cytosol] + H2O [cytosol] + 15(S)-HETrE [extracellular] → 15(S)-HETrE [cytosol] + ADP [cytosol] + H+ [cytosol] + Pi [cytosol]. Transport of 15-Hydroxy- (8Z, 11Z, 13E)-Eicosatrienoate, Active, encoded by SLC27A5 or SLC27A6 or SLC27A1 or SLC27A2 or SLC27A3 or SLC27A4. PMID 16868315, 17901542, 16357361, 17495600.
- 15(S)-HEPE [cytosol] + ATP [cytosol] + H2O [cytosol] → ADP [cytosol] + H+ [cytosol] + Pi [cytosol] + 15(S)-HEPE [extracellular]. Transport of 15(S)-HEPE, Active Transport, no gene assigned. PMID 24653705, 9831619, 5555776, 23104810. Closed in the default model.
- 15(S)-HEPE [extracellular] → 15(S)-HEPE [cytosol]. Transport of 15(S)-HEPE, Diffusion, no gene assigned. PMID 17494091, 17164132, 8593700.
- 14,15-DiHETE [cytosol] + ATP [cytosol] + H2O [cytosol] → ADP [cytosol] + H+ [cytosol] + Pi [cytosol] + 14,15-DiHETE [extracellular]. Transport of 14, 15-DIHETE, Active Transport, no gene assigned. PMID 24653705, 9831619, 5555776, 23104810.
- 14,15-DiHETE [extracellular] → 14,15-DiHETE [cytosol]. Transport of 14, 15-DIHETE, Diffusion, no gene assigned. PMID 17494091, 17164132, 8593700. Closed in the default model.
- chloride [extracellular] + malonate [cytosol] → chloride [cytosol] + malonate [extracellular]. Malonate Transport, Antiport with Chloride, no gene assigned. PMID 3627105. Closed in the default model.
- chloride [extracellular] + 2 Na+ [extracellular] + L-cysteate [extracellular] → chloride [cytosol] + L-cysteate [cytosol] + 2 Na+ [cytosol]. Transport of L-Cysteate, Taurine Transport System, no gene assigned. PMID 4716833. Closed in the default model.
- L-cysteate [cytosol] → L-cysteate [mitochondria]. Transport of L-Cysteate, Diffusion, no gene assigned. Closed in the default model.
- P-Cresol Sulfate [cytosol] → P-Cresol Sulfate [extracellular]. Secretion of P-Cresol Sulfate, no gene assigned. PMID 21343587. Closed in the default model.
- P-Cresol Sulfate [extracellular] → P-Cresol Sulfate [cytosol]. Uptake of P-Cresol Sulfate, no gene assigned. PMID 21343587. Closed in the default model.
- 3-Hydroxycinnamic Acid [extracellular] → 3-Hydroxycinnamic Acid [cytosol]. 3-Hydroxycinnamic Acid Uptake, no gene assigned. PMID 12904817. Closed in the default model.
- 3-Hydroxycinnamic Acid [cytosol] → 3-Hydroxycinnamic Acid [extracellular]. 3-Hydroxycinanmic Acid Secretion, no gene assigned. PMID 12904817. Closed in the default model.
- 3-Hydroxyphenylpropionic Acid (3-Hppa) [extracellular] → 3-Hydroxyphenylpropionic Acid (3-Hppa) [cytosol]. 3-Hydroxyphenylpropionic Acid Uptake, no gene assigned. PMID 12904817, 12663291. Closed in the default model.
- 3-Hydroxyphenylpropionic Acid (3-Hppa) [cytosol] → 3-Hydroxyphenylpropionic Acid (3-Hppa) [extracellular]. 3-Hydroxyphenylpropionic Acid Secretion, no gene assigned. PMID 12904817, 12663291. Closed in the default model.
- normetanephrine [extracellular] → normetanephrine [cytosol]. Transport of L-Normetanephrine, no gene assigned. PMID 24870542. Closed in the default model.
- 2 ATP [cytosol] + 2 H2O [cytosol] + 3 normetanephrine [cytosol] → 2 ADP [cytosol] + 2 H+ [cytosol] + 2 Pi [cytosol] + 3 normetanephrine [extracellular]. L-Normetanephrine Seceretion via Secretory Vesicle (ATP Driven), no gene assigned. PMID 21749716.
- H+ [extracellular] + N-acetylneuraminate [extracellular] → H+ [cytosol] + N-acetylneuraminate [cytosol]. N-Acetylneuraminate Proton Symport (EC 3.1.4.12), no gene assigned. PMID 21749716. Closed in the default model.
- N-acetylneuraminate [cytosol] → N-acetylneuraminate [extracellular]. N-Acetylneuraminate Export, no gene assigned. PMID 25901891.
- PI pool [cytosol] → PI pool [extracellular]. Transport of 1-Phosphatidyl-1D-Myo-Inositol, no gene assigned. PMID 8145081. Closed in the default model.
- PI pool [extracellular] → PI pool [cytosol]. Transport of 1-Phosphatidyl-1D-Myo-Inositol, Vescicular (EC 3.6.3.44, 3.6.3.1), no gene assigned. PMID 10856719.
- 1-Palmitoylglycerophosphoinositol [cytosol] → 1-Palmitoylglycerophosphoinositol [extracellular]. Transport of 1-Palmitoylglycerophosphoinositol, no gene assigned. PMID 8145081. Closed in the default model.
- 1-Palmitoylglycerophosphoinositol [extracellular] → 1-Palmitoylglycerophosphoinositol [cytosol]. Transport of 1-Palmitoylglycerophosphoinositol, Vescicular, no gene assigned. PMID 10856719. Closed in the default model.
- 1-Arachidonoylglycerophosphoinositol [cytosol] → 1-Arachidonoylglycerophosphoinositol [extracellular]. Transport of 1-Arachidonoylglycerophosphoinositol, no gene assigned. PMID 8145081. Closed in the default model.
- 1-Arachidonoylglycerophosphoinositol [extracellular] → 1-Arachidonoylglycerophosphoinositol [cytosol]. Transport of 1-Arachidonoylglycerophosphoinositol, Vescicular, no gene assigned. PMID 10856719. Closed in the default model.
- 1-Stearoylglycerophosphoinositol [cytosol] → 1-Stearoylglycerophosphoinositol [extracellular]. Transport of 1-Stearoylglycerophosphoinositol, no gene assigned. PMID 8145081. Closed in the default model.
- 1-Stearoylglycerophosphoinositol [extracellular] → 1-Stearoylglycerophosphoinositol [cytosol]. Transport of 1-Stearoylglycerophosphoinositol, Vescicular, no gene assigned. PMID 10856719. Closed in the default model.
- ATP [cytosol] + H2O [cytosol] + 1-Docosahexenoylglycerophosphocholine (Delta 4, 7, 10, 13, 16, 19), Sn1-Lpc (22:6) [cytosol] → ADP [cytosol] + H+ [cytosol] + Pi [cytosol] + 1-Docosahexenoylglycerophosphocholine (Delta 4, 7, 10, 13, 16, 19), Sn1-Lpc (22:6) [extracellular]. Transport of 1-Docosahexenoylglycerophosphocholine (Delta 4, 7, 10, 13, 16, 19), Sn1-Lpc (22:6) (EC 3.6.3.44, 3.6.3.1), encoded by ABCB4 or ATP8B1 or ATP8B2 or ABCA1 or ATP10A. PMID 9070263, 11355874, 25947375. Closed in the default model.
- 1-Docosahexenoylglycerophosphocholine (Delta 4, 7, 10, 13, 16, 19), Sn1-Lpc (22:6) [extracellular] → 1-Docosahexenoylglycerophosphocholine (Delta 4, 7, 10, 13, 16, 19), Sn1-Lpc (22:6) [cytosol]. Transport of 1-Docosahexenoylglycerophosphocholine (Delta 4, 7, 10, 13, 16, 19), Sn1-Lpc (22:6), Vescicular (EC 3.6.3.44, 3.6.3.1), no gene assigned. PMID 10856719. Closed in the default model.
- ATP [cytosol] + H2O [cytosol] + 2-Linoleoylglycerophosphocholine [cytosol] → ADP [cytosol] + H+ [cytosol] + Pi [cytosol] + 2-Linoleoylglycerophosphocholine [extracellular]. Transport of 2-Linoleoylglycerophosphocholine (EC 3.6.3.44, 3.6.3.1), encoded by ABCB4 or ATP8B1 or ATP8B2 or ABCA1 or ATP10A. PMID 9070263, 11355874, 25947375. Closed in the default model.
- 2-Linoleoylglycerophosphocholine [extracellular] → 2-Linoleoylglycerophosphocholine [cytosol]. Transport of 2-Linoleoylglycerophosphocholine, Vescicular, no gene assigned. PMID 10856719. Closed in the default model.
- ATP [cytosol] + H2O [cytosol] + 2-Oleoylglycerophosphocholine [cytosol] → ADP [cytosol] + H+ [cytosol] + Pi [cytosol] + 2-Oleoylglycerophosphocholine [extracellular]. Transport of 2-Oleoylglycerophosphocholine (EC 3.6.3.44, 3.6.3.1), encoded by ABCB4 or ATP8B1 or ATP8B2 or ABCA1 or ATP10A. PMID 9070263, 11355874, 25947375. Closed in the default model.
- 2-Oleoylglycerophosphocholine [extracellular] → 2-Oleoylglycerophosphocholine [cytosol]. Transport of 2-Oleoylglycerophosphocholine, Vescicular, no gene assigned. PMID 10856719. Closed in the default model.
- ATP [cytosol] + H2O [cytosol] + 2-Stearoylglycerophosphocholine [cytosol] → ADP [cytosol] + H+ [cytosol] + Pi [cytosol] + 2-Stearoylglycerophosphocholine [extracellular]. Transport of 2-Stearoylglycerophosphocholine (EC 3.6.3.44, 3.6.3.1), encoded by ABCB4 or ATP8B1 or ATP8B2 or ABCA1 or ATP10A. PMID 9070263, 11355874, 25947375. Closed in the default model.
- 2-Stearoylglycerophosphocholine [extracellular] → 2-Stearoylglycerophosphocholine [cytosol]. Transport of 2-Stearoylglycerophosphocholine, Vescicular, no gene assigned. PMID 10856719. Closed in the default model.
- ATP [cytosol] + H2O [cytosol] + 1-Arachidonoyl-Glycero-3-Phosphocholine [cytosol] → ADP [cytosol] + H+ [cytosol] + Pi [cytosol] + 1-Arachidonoyl-Glycero-3-Phosphocholine [extracellular]. Transport of 1-Arachidonoyl-Glycero-3-Phosphocholine (EC 3.6.3.44, 3.6.3.1), encoded by ABCB4 or ATP8B1 or ATP8B2 or ABCA1 or ATP10A. PMID 9070263, 11355874, 25947375. Closed in the default model.
- 1-Arachidonoyl-Glycero-3-Phosphocholine [extracellular] → 1-Arachidonoyl-Glycero-3-Phosphocholine [cytosol]. Transport of 1-Arachidonoyl-Glycero-3-Phosphocholine, Vescicular, no gene assigned. PMID 10856719. Closed in the default model.
- ATP [cytosol] + H2O [cytosol] + 1-Docosahexaenoylglycerophosphocholine [cytosol] → ADP [cytosol] + H+ [cytosol] + Pi [cytosol] + 1-Docosahexaenoylglycerophosphocholine [extracellular]. Transport of 1-Docosahexaenoylglycerophosphocholine (EC 3.6.3.44, 3.6.3.1), encoded by ABCB4 or ATP8B1 or ATP8B2 or ABCA1 or ATP10A. PMID 9070263, 11355874, 25947375. Closed in the default model.
- 1-Docosahexaenoylglycerophosphocholine [extracellular] → 1-Docosahexaenoylglycerophosphocholine [cytosol]. Transport of 1-Docosahexaenoylglycerophosphocholine, Vescicular, no gene assigned. PMID 10856719. Closed in the default model.
- ATP [cytosol] + H2O [cytosol] + 1-Eicosadienoylglycerophosphocholine (Delta 11,14) [cytosol] → ADP [cytosol] + H+ [cytosol] + Pi [cytosol] + 1-Eicosadienoylglycerophosphocholine (Delta 11,14) [extracellular]. Transport of 1-Eicosadienoylglycerophosphocholine (Delta 11, 14) (EC 3.6.3.44, 3.6.3.1), encoded by ABCB4 or ATP8B1 or ATP8B2 or ABCA1 or ATP10A. PMID 9070263, 11355874, 25947375. Closed in the default model.
- 1-Eicosadienoylglycerophosphocholine (Delta 11,14) [extracellular] → 1-Eicosadienoylglycerophosphocholine (Delta 11,14) [cytosol]. Transport of 1-Eicosadienoylglycerophosphocholine (Delta 11, 14), Vescicular, no gene assigned. PMID 10856719. Closed in the default model.
- ATP [cytosol] + H2O [cytosol] + 1-Eicosatrienoylglycerophosphocholine (Delta 11, 14, 17) [cytosol] → ADP [cytosol] + H+ [cytosol] + Pi [cytosol] + 1-Eicosatrienoylglycerophosphocholine (Delta 11, 14, 17) [extracellular]. Transport of 1-Eicosatrienoylglycerophosphocholine (Delta 11, 14, 17) (EC 3.6.3.44, 3.6.3.1), encoded by ABCB4 or ATP8B1 or ATP8B2 or ABCA1 or ATP10A. PMID 9070263, 11355874, 25947375. Closed in the default model.
- 1-Eicosatrienoylglycerophosphocholine (Delta 11, 14, 17) [extracellular] → 1-Eicosatrienoylglycerophosphocholine (Delta 11, 14, 17) [cytosol]. Transport of 1-Eicosatrienoylglycerophosphocholine (Delta 11, 14, 17), Vescicular, no gene assigned. PMID 10856719. Closed in the default model.
- ATP [cytosol] + H2O [cytosol] + 1-Heptadecanoylglycerophosphocholine [cytosol] → ADP [cytosol] + H+ [cytosol] + Pi [cytosol] + 1-Heptadecanoylglycerophosphocholine [extracellular]. Transport of 1-Heptadecanoylglycerophosphocholine (EC 3.6.3.44, 3.6.3.1), encoded by ABCB4 or ATP8B1 or ATP8B2 or ABCA1 or ATP10A. PMID 9070263, 11355874, 25947375. Closed in the default model.
- 1-Heptadecanoylglycerophosphocholine [extracellular] → 1-Heptadecanoylglycerophosphocholine [cytosol]. Transport of 1-Heptadecanoylglycerophosphocholine, Vescicular, no gene assigned. PMID 10856719. Closed in the default model.
- ATP [cytosol] + H2O [cytosol] + 1-Linoleoylglycerophosphocholine (Delta 9,12) [cytosol] → ADP [cytosol] + H+ [cytosol] + Pi [cytosol] + 1-Linoleoylglycerophosphocholine (Delta 9,12) [extracellular]. Transport of 1-Linoleoylglycerophosphocholine (Delta 9, 12) (EC 3.6.3.44, 3.6.3.1), encoded by ABCB4 or ATP8B1 or ATP8B2 or ABCA1 or ATP10A. PMID 9070263, 11355874, 25947375. Closed in the default model.
- 1-Linoleoylglycerophosphocholine (Delta 9,12) [extracellular] → 1-Linoleoylglycerophosphocholine (Delta 9,12) [cytosol]. Transport of 1-Linoleoylglycerophosphocholine (Delta 9, 12), Vescicular (EC 3.6.3.44, 3.6.3.1), no gene assigned. PMID 10856719. Closed in the default model.
- ATP [cytosol] + H2O [cytosol] + 1-Myristoylglycerophosphocholine [cytosol] → ADP [cytosol] + H+ [cytosol] + Pi [cytosol] + 1-Myristoylglycerophosphocholine [extracellular]. Transport of 1-Myristoylglycerophosphocholine (EC 3.6.3.44, 3.6.3.1), encoded by ABCB4 or ATP8B1 or ATP8B2 or ABCA1 or ATP10A. PMID 9070263, 11355874, 25947375. Closed in the default model.
- 1-Myristoylglycerophosphocholine [extracellular] → 1-Myristoylglycerophosphocholine [cytosol]. Transport of 1-Myristoylglycerophosphocholine, Vescicular, no gene assigned. PMID 10856719. Closed in the default model.
- ATP [cytosol] + H2O [cytosol] + 1-Pentadecanoylglycerophosphocholine, Sn1-Lpc (15:0) [cytosol] → ADP [cytosol] + H+ [cytosol] + Pi [cytosol] + 1-Pentadecanoylglycerophosphocholine, Sn1-Lpc (15:0) [extracellular]. Transport of 1-Pentadecanoylglycerophosphocholine, Sn1-Lpc (15:0) (EC 3.6.3.44, 3.6.3.1), encoded by ABCB4 or ATP8B1 or ATP8B2 or ABCA1 or ATP10A. PMID 9070263, 11355874, 25947375. Closed in the default model.
- 1-Pentadecanoylglycerophosphocholine, Sn1-Lpc (15:0) [extracellular] → 1-Pentadecanoylglycerophosphocholine, Sn1-Lpc (15:0) [cytosol]. Transport of 1-Pentadecanoylglycerophosphocholine, Sn1-Lpc (15:0), Vescicular, no gene assigned. PMID 10856719. Closed in the default model.
- ATP [cytosol] + H2O [cytosol] + 1-Octadeca-Trienoylglycerophosphocholine, Sn1-Lpc (18:3, Delta 9, 12, 15) [cytosol] → ADP [cytosol] + H+ [cytosol] + Pi [cytosol] + 1-Octadeca-Trienoylglycerophosphocholine, Sn1-Lpc (18:3, Delta 9, 12, 15) [extracellular]. Transport of 1-Octadeca-Trienoylglycerophosphocholine, Sn1-Lpc (18:3, Delta 9, 12, 15) (EC 3.6.3.44, 3.6.3.1), encoded by ABCB4 or ATP8B1 or ATP8B2 or ABCA1 or ATP10A. PMID 9070263, 11355874, 25947375. Closed in the default model.
- 1-Octadeca-Trienoylglycerophosphocholine, Sn1-Lpc (18:3, Delta 9, 12, 15) [extracellular] → 1-Octadeca-Trienoylglycerophosphocholine, Sn1-Lpc (18:3, Delta 9, 12, 15) [cytosol]. Transport of 1-Octadeca-Trienoylglycerophosphocholine, Sn1-Lpc (18:3, Delta 9, 12, 15), Vescicular, no gene assigned. PMID 10856719. Closed in the default model.
- ATP [cytosol] + H2O [cytosol] + 1-Octadeca-Trienoylglycerophosphocholine, Sn1-Lpc (18:3, Delta 6, 9, 12) [cytosol] → ADP [cytosol] + H+ [cytosol] + Pi [cytosol] + 1-Octadeca-Trienoylglycerophosphocholine, Sn1-Lpc (18:3, Delta 6, 9, 12) [extracellular]. Transport of 1-Octadeca-Trienoylglycerophosphocholine, Sn1-Lpc (18:3, Delta 6, 9, 12) (EC 3.6.3.44, 3.6.3.1), encoded by ABCB4 or ATP8B1 or ATP8B2 or ABCA1 or ATP10A. PMID 9070263, 11355874, 25947375. Closed in the default model.
- 1-Octadeca-Trienoylglycerophosphocholine, Sn1-Lpc (18:3, Delta 6, 9, 12) [extracellular] → 1-Octadeca-Trienoylglycerophosphocholine, Sn1-Lpc (18:3, Delta 6, 9, 12) [cytosol]. Transport of 1-Octadeca-Trienoylglycerophosphocholine, Sn1-Lpc (18:3, Delta 6, 9, 12), Vescicular, no gene assigned. PMID 10856719. Closed in the default model.
- ATP [cytosol] + H2O [cytosol] + 1-Nonadecanoylglycerophosphocholine, Sn1-Lpc (19:0) [cytosol] → ADP [cytosol] + H+ [cytosol] + Pi [cytosol] + 1-Nonadecanoylglycerophosphocholine, Sn1-Lpc (19:0) [extracellular]. Transport of 1-NoNADecanoylglycerophosphocholine, Sn1-Lpc (19:0) (EC 3.6.3.44, 3.6.3.1), encoded by ABCB4 or ATP8B1 or ATP8B2 or ABCA1 or ATP10A. PMID 9070263, 11355874, 25947375. Closed in the default model.
- 1-Nonadecanoylglycerophosphocholine, Sn1-Lpc (19:0) [extracellular] → 1-Nonadecanoylglycerophosphocholine, Sn1-Lpc (19:0) [cytosol]. Transport of 1-NoNADecanoylglycerophosphocholine, Sn1-Lpc (19:0), Vescicular (EC 3.6.3.44, 3.6.3.1), no gene assigned. PMID 10856719. Closed in the default model.
- ATP [cytosol] + H2O [cytosol] + 1-Eicosenoylglycerophosphocholine (Delta 11) ,Sn1-Lpc (20:1) [cytosol] → ADP [cytosol] + H+ [cytosol] + Pi [cytosol] + 1-Eicosenoylglycerophosphocholine (Delta 11) ,Sn1-Lpc (20:1) [extracellular]. Transport of 1-Eicosenoylglycerophosphocholine (Delta 11) , Sn1-Lpc (20:1) (EC 3.6.3.44, 3.6.3.1), encoded by ABCB4 or ATP8B1 or ATP8B2 or ABCA1 or ATP10A. PMID 9070263, 11355874, 25947375. Closed in the default model.
- 1-Eicosenoylglycerophosphocholine (Delta 11) ,Sn1-Lpc (20:1) [extracellular] → 1-Eicosenoylglycerophosphocholine (Delta 11) ,Sn1-Lpc (20:1) [cytosol]. Transport of 1-Eicosenoylglycerophosphocholine (Delta 11) , Sn1-Lpc (20:1), Vescicular (EC 3.6.3.44, 3.6.3.1), no gene assigned. PMID 10856719. Closed in the default model.
- ATP [cytosol] + H2O [cytosol] + 1-Dihomo-Linolenoylglycerophosphocholine (20:3, Delta 8, 11, 14), Lysopc A C20:3 [cytosol] → ADP [cytosol] + H+ [cytosol] + Pi [cytosol] + 1-Dihomo-Linolenoylglycerophosphocholine (20:3, Delta 8, 11, 14), Lysopc A C20:3 [extracellular]. Transport of 1-Dihomo-Linolenoylglycerophosphocholine (20:3, Delta 8, 11, 14), Lysopc A C20:3 (EC 3.6.3.44, 3.6.3.1), encoded by ABCB4 or ATP8B1 or ATP8B2 or ABCA1 or ATP10A. PMID 9070263, 11355874, 25947375. Closed in the default model.
- 1-Dihomo-Linolenoylglycerophosphocholine (20:3, Delta 8, 11, 14), Lysopc A C20:3 [extracellular] → 1-Dihomo-Linolenoylglycerophosphocholine (20:3, Delta 8, 11, 14), Lysopc A C20:3 [cytosol]. Transport of 1-Dihomo-Linolenoylglycerophosphocholine (20:3, Delta 8, 11, 14), Lysopc A C20:3, Vescicular (EC 3.6.3.44, 3.6.3.1), no gene assigned. PMID 10856719. Closed in the default model.
- ATP [cytosol] + H2O [cytosol] + 1-Eicosatetraenoylglycerophosphocholine (Delta 8, 11, 14, 17), Sn1-Lpc (20:4) [cytosol] → ADP [cytosol] + H+ [cytosol] + Pi [cytosol] + 1-Eicosatetraenoylglycerophosphocholine (Delta 8, 11, 14, 17), Sn1-Lpc (20:4) [extracellular]. Transport of 1-Eicosatetraenoylglycerophosphocholine (Delta 8, 11, 14, 17), Sn1-Lpc (20:4) (EC 3.6.3.44, 3.6.3.1), encoded by ABCB4 or ATP8B1 or ATP8B2 or ABCA1 or ATP10A. PMID 9070263, 11355874, 25947375. Closed in the default model.
- 1-Eicosatetraenoylglycerophosphocholine (Delta 8, 11, 14, 17), Sn1-Lpc (20:4) [extracellular] → 1-Eicosatetraenoylglycerophosphocholine (Delta 8, 11, 14, 17), Sn1-Lpc (20:4) [cytosol]. Transport of 1-Eicosatetraenoylglycerophosphocholine (Delta 8, 11, 14, 17), Sn1-Lpc (20:4), Vescicular (EC 3.6.3.44, 3.6.3.1), no gene assigned. PMID 10856719. Closed in the default model.
- ATP [cytosol] + H2O [cytosol] + 1-Eicosapentenoylglycerophosphocholine (Delta 5, 8, 11, 14, 17), Sn1-Lpc (20:5) [cytosol] → ADP [cytosol] + H+ [cytosol] + Pi [cytosol] + 1-Eicosapentenoylglycerophosphocholine (Delta 5, 8, 11, 14, 17), Sn1-Lpc (20:5) [extracellular]. Transport of 1-Eicosapentenoylglycerophosphocholine (Delta 5, 8, 11, 14, 17), Sn1-Lpc (20:5) (EC 3.6.3.44, 3.6.3.1), encoded by ABCB4 or ATP8B1 or ATP8B2 or ABCA1 or ATP10A. PMID 9070263, 11355874, 25947375. Closed in the default model.
- 1-Eicosapentenoylglycerophosphocholine (Delta 5, 8, 11, 14, 17), Sn1-Lpc (20:5) [extracellular] → 1-Eicosapentenoylglycerophosphocholine (Delta 5, 8, 11, 14, 17), Sn1-Lpc (20:5) [cytosol]. Transport of 1-Eicosapentenoylglycerophosphocholine (Delta 5, 8, 11, 14, 17), Sn1-Lpc (20:5), Vescicular (EC 3.6.3.44, 3.6.3.1), no gene assigned. PMID 10856719. Closed in the default model.
- ATP [cytosol] + H2O [cytosol] + 1-Docosatetraenoylglycerophosphocholine (Delta 7, 10, 13, 16), Sn1-Lpc (22:4) [cytosol] → ADP [cytosol] + H+ [cytosol] + Pi [cytosol] + 1-Docosatetraenoylglycerophosphocholine (Delta 7, 10, 13, 16), Sn1-Lpc (22:4) [extracellular]. Transport of 1-Docosatetraenoylglycerophosphocholine (Delta 7, 10, 13, 16), Sn1-Lpc (22:4) (EC 3.6.3.44, 3.6.3.1), encoded by ABCB4 or ATP8B1 or ATP8B2 or ABCA1 or ATP10A. PMID 9070263, 11355874, 25947375. Closed in the default model.
- 1-Docosatetraenoylglycerophosphocholine (Delta 7, 10, 13, 16), Sn1-Lpc (22:4) [extracellular] → 1-Docosatetraenoylglycerophosphocholine (Delta 7, 10, 13, 16), Sn1-Lpc (22:4) [cytosol]. Transport of 1-Docosatetraenoylglycerophosphocholine (Delta 7, 10, 13, 16), Sn1-Lpc (22:4), Vescicular (EC 3.6.3.44, 3.6.3.1), no gene assigned. PMID 10856719. Closed in the default model.
- ATP [cytosol] + H2O [cytosol] + 1-Docosapentenoylglycerophosphocholine (Delta 7, 10, 13, 16, 19), Sn1-Lpc (22:5)-W3 [cytosol] → ADP [cytosol] + H+ [cytosol] + Pi [cytosol] + 1-Docosapentenoylglycerophosphocholine (Delta 7, 10, 13, 16, 19), Sn1-Lpc (22:5)-W3 [extracellular]. Transport of 1-Docosapentenoylglycerophosphocholine (Delta 7, 10, 13, 16, 19), Sn1-Lpc (22:5)-W3 (EC 3.6.3.44, 3.6.3.1), encoded by ABCB4 or ATP8B1 or ATP8B2 or ABCA1 or ATP10A. PMID 9070263, 11355874, 25947375. Closed in the default model.